Folate Metabolism in Burkholderia gladioli
Subsystem of Burkholderia.gladioli_13_model (LanCong07/maize), a genome-scale metabolic model of Burkholderia gladioli. It holds 3 reactions and 1 gene.
The model file names no subsystems; reactions are grouped by the subsystem or pathway that their identifiers have in BiGG, VMH, KEGG or MetaCyc, so a group may be only a fragment of its pathway.

1. Formate-tetrahydrofolate ligase, EC 6.3.4.3
   ATP + Formate + 5,6,7,8-Tetrahydrofolate -> 10-Formyltetrahydrofolate + ADP + Phosphate  (cytosol)

2. Glycolaldehyde dehydrogenase, EC 1.2.1.21
   Glycolaldehyde + H2O + NAD+ -> Glycolate + 2 H+ + NADH  (cytosol)
   Genes: bin2_fa_47

3. Glycine Cleavage System, EC 1.4.4.2, 1.8.1.4, 2.1.2.10
   Glycine + NAD+ + 5,6,7,8-Tetrahydrofolate -> CO2 + 5,10-Methylenetetrahydrofolate + NADH + Ammonium  (cytosol)